AGORA2 Haemophilus influenzae R2866: Vitamin B12 metabolism
Organism: Haemophilus influenzae R2866
9 reactions.
Reactions are grouped by the subsystem they have in other AGORA2 strains.

reaction | equation | compartment | EC | gene rule | PMID
CBIAT: Cobinamide adenyltransferase | ATP + Cobinamide + proton ⇌ Adenosyl cobinamide + triphosphate(5-) | cytoplasm | 2.5.1.17 | - | -
ADOCBIK: Adenosyl cobinamide kinase | Adenosyl cobinamide + ATP → Adenosyl cobinamide phosphate + ADP + proton | cytoplasm | 2.7.1.156 | - | -
ACBIPGT: Adenosyl cobinamide phosphate guanyltransferase | Adenosyl cobinamide phosphate + GTP + proton → Adenosine-GDP-cobinamide + Diphosphate | cytoplasm | 2.7.1.156 | - | -
ADOCBLS: Adenosylcobalamin 5-phosphate synthase | Adenosine-GDP-cobinamide + N1-(alpha-D-ribosyl)-5,6-dimethylbenzimidazole → Adenosylcobalamin + GMP + proton | cytoplasm | 3.1.3.73 | - | -
CPPPGO2: Oxygen Independent coproporphyrinogen-III oxidase | 2 S-Adenosyl-L-methionine + Coproporphyrinogen III → 2 Carbon dioxide + 2 5-Deoxyadenosine + 2 L-methionine + Protoporphyrinogen IX | cytoplasm | 1.3.99.22 | - | -
RZ5PP: alpha-ribazole 5-phosphate phosphatase | N1-(5-Phospho-alpha-D-ribosyl)-5,6-dimethylbenzimidazole + Water → hydrogenphosphate + N1-(alpha-D-ribosyl)-5,6-dimethylbenzimidazole | cytoplasm | 3.1.3.- | - | -
UPP3MT: uroporphyrinogen methyltransferase | 2 S-Adenosyl-L-methionine + Uroporphyrinogen III → 2 S-Adenosyl-L-homocysteine + dihydrosirohydrochlorin + proton | cytoplasm | 2.1.1.107 | - | -
SHCHD2: sirohydrochlorin dehydrogenase (NAD) | dihydrosirohydrochlorin + Nicotinamide adenine dinucleotide → proton + Nicotinamide adenine dinucleotide - reduced + sirohydrochlorin | cytoplasm | 1.3.1.76, 2.1.1.107 | - | -
SHCHF: sirohydrochlorin ferrochelatase | Fe2+ + sirohydrochlorin → 3 proton + Siroheme | cytoplasm | 2.1.1.107, 1.3.1.76, 4.99.1.4 | - | -